A KEGG organism pathway
Organism: Lodderomyces elongisporus (Eukaryotes > Fungi > Ascomycetes > Pichiomycetes) (part 5 of 8)
Derived from the reference map by orthology, which does not show that the pathway is active here.

[Further reactions]
  trans-Dec-2-enoyl-CoA <=> Decanoyl-CoA. Decanoyl-CoA + NADP+ <=> trans-Dec-2-enoyl-CoA + NADPH + H+ (R04753, EC 1.3.1.38). Catalysed by mitochondrial enoyl-[acyl-carrier protein] reductase / trans-2-enoyl-CoA reductase: ETR1_1, ETR1_2.
  2-trans-Dodecenoyl-CoA <=> Lauroyl-CoA. Lauroyl-CoA + NADP+ <=> 2-trans-Dodecenoyl-CoA + NADPH + H+ (R03856, EC 1.3.1.38). Catalysed by mitochondrial enoyl-[acyl-carrier protein] reductase / trans-2-enoyl-CoA reductase: ETR1_1, ETR1_2.
  trans-Tetradec-2-enoyl-CoA <=> Tetradecanoyl-CoA. Tetradecanoyl-CoA + NADP+ <=> trans-Tetradec-2-enoyl-CoA + NADPH + H+ (R03989, EC 1.3.1.38). Catalysed by mitochondrial enoyl-[acyl-carrier protein] reductase / trans-2-enoyl-CoA reductase: ETR1_1, ETR1_2.
  trans-Hexadec-2-enoyl-CoA <=> Palmitoyl-CoA. Palmitoyl-CoA + NADP+ <=> trans-Hexadec-2-enoyl-CoA + NADPH + H+ (R01278, EC 1.3.1.38). Catalysed by mitochondrial enoyl-[acyl-carrier protein] reductase / trans-2-enoyl-CoA reductase: ETR1_1, ETR1_2.
  Cycloartenol <=> 24-Methylidenecycloartanol. Cycloartenol + S-Adenosyl-L-methionine <=> 24-Methylidenecycloartanol + S-Adenosyl-L-homocysteine (R07481, EC 2.1.1.41). Catalysed by sterol 24-C-methyltransferase: ERG6.
  Obtusifoliol <=> 4alpha-Methyl-5alpha-ergosta-8,14,24(28)-trien-3beta-ol. Obtusifoliol + 3 [Reduced NADPH---hemoprotein reductase] + 3 Oxygen <=> 4alpha-Methyl-5alpha-ergosta-8,14,24(28)-trien-3beta-ol + Formate + 3 [Oxidized NADPH---hemoprotein reductase] + 4 H2O (R05731, EC 1.14.14.154). Catalysed by sterol 14alpha-demethylase: ERG11.
  4alpha-Methyl-5alpha-ergosta-8,14,24(28)-trien-3beta-ol <=> 4alpha-Methylfecosterol. 4alpha-Methyl-5alpha-ergosta-8,14,24(28)-trien-3beta-ol + NADPH + H+ <=> 4alpha-Methylfecosterol + NADP+ (R07483, EC 1.3.1.70). Catalysed by Delta14-sterol reductase: ERG24.
  Delta7-Avenasterol <=> 5-Dehydroavenasterol. Delta7-Avenasterol + 2 Ferrocytochrome b5 + Oxygen + 2 H+ <=> 5-Dehydroavenasterol + 2 Ferricytochrome b5 + 2 H2O (R07486, EC 1.14.19.20). Catalysed by Delta7-sterol 5-desaturase: ERG3.
  3-Oxopropanoate <=> 3-Hydroxypropanoate. 3-Hydroxypropanoate + NADP+ <=> 3-Oxopropanoate + NADPH + H+ (R09289, EC 1.1.1.-). Catalysed by 3-hydroxy acid dehydrogenase / malonic semialdehyde reductase: PVL30_003978.
  Lathosterol <=> 7-Dehydrocholesterol. Lathosterol + 2 Ferrocytochrome b5 + Oxygen + 2 H+ <=> 7-Dehydrocholesterol + 2 Ferricytochrome b5 + 2 H2O (R07215, EC 1.14.19.20). Catalysed by Delta7-sterol 5-desaturase: ERG3.
  OPC8-CoA <=> trans-2-Enoyl-OPC8-CoA. OPC8-CoA + FAD <=> trans-2-Enoyl-OPC8-CoA + FADH2 (R07888, EC 1.3.3.6). Catalysed by acyl-CoA oxidase: POX1_1, POX1_2.
  3-Oxo-OPC8-CoA <=> OPC6-CoA. OPC6-CoA + Acetyl-CoA <=> CoA + 3-Oxo-OPC8-CoA (R07891, EC 2.3.1.16). Catalysed by acetyl-CoA acyltransferase 1: POT1, PVL30_001210, FOX3.
  OPC6-CoA <=> trans-2-Enoyl-OPC6-CoA. OPC6-CoA + FAD <=> trans-2-Enoyl-OPC6-CoA + FADH2 (R07892, EC 1.3.3.6). Catalysed by acyl-CoA oxidase: POX1_1, POX1_2.
  3-Oxo-OPC6-CoA <=> OPC4-CoA. OPC4-CoA + Acetyl-CoA <=> CoA + 3-Oxo-OPC6-CoA (R07895, EC 2.3.1.16). Catalysed by acetyl-CoA acyltransferase 1: POT1, PVL30_001210, FOX3.
  OPC4-CoA <=> trans-2-Enoyl-OPC4-CoA. OPC4-CoA + FAD <=> trans-2-Enoyl-OPC4-CoA + FADH2 (R07896, EC 1.3.3.6). Catalysed by acyl-CoA oxidase: POX1_1, POX1_2.
  3-Oxo-OPC4-CoA <=> (+)-7-Isojasmonic acid CoA. (+)-7-Isojasmonic acid CoA + Acetyl-CoA <=> CoA + 3-Oxo-OPC4-CoA (R07899, EC 2.3.1.16). Catalysed by acetyl-CoA acyltransferase 1: POT1, PVL30_001210, FOX3.
  Pyruvate <=> Oxaloacetate. ATP + Pyruvate + HCO3- <=> ADP + Orthophosphate + Oxaloacetate (R00344, EC 6.4.1.1). Catalysed by pyruvate carboxylase: PYC1 (PVL30_004151).
  2-Oxoglutarate <=> L-Glutamate. L-Glutamate + NADP+ + H2O <=> 2-Oxoglutarate + Ammonia + NADPH + H+ (R00248, EC 1.4.1.4). Catalysed by glutamate dehydrogenase (NADP+): GDH3 (PVL30_004310).
  D-Erythrose 4-phosphate + Glycerone phosphate <=> Sedoheptulose 1,7-bisphosphate. Sedoheptulose 1,7-bisphosphate <=> Glycerone phosphate + D-Erythrose 4-phosphate (R01829, EC 4.1.2.13). Catalysed by fructose-bisphosphate aldolase, class II: FBA1.
  Dolichyl phosphate D-mannose + [Protein]-L-serine <=> (Man)1 (Ser/Thr)1. Dolichyl phosphate D-mannose + [Protein]-L-serine <=> Dolichyl phosphate + G13027 (R07620, EC 2.4.1.109). Catalysed by dolichyl-phosphate-mannose-protein mannosyltransferase: PMT4 (PVL30_001836), PVL30_002454, PMT2 (PVL30_003841), PMT6 (PVL30_004338).
  5-Oxopentanoate <=> Glutarate. 5-Oxopentanoate + NAD+ + H2O <=> Glutarate + NADH + H+ (R02401, EC 1.2.1.20). Catalysed by succinate-semialdehyde dehydrogenase / glutarate-semialdehyde dehydrogenase: PVL30_001558, UGA2.
  L-Glutamate <=> L-Glutamyl-tRNA(Glu). tRNA(Glu) + L-Glutamate + ATP <=> L-Glutamyl-tRNA(Glu) + Diphosphate + AMP (R05578, EC 6.1.1.17). Catalysed by glutamyl-tRNA synthetase: MSE1 (PVL30_000241), GUS1 (PVL30_005036).
  Malonyl-[acp] methyl ester <=> 3-Ketoglutaryl-[acp] methyl ester. Malonyl-[acp] methyl ester + Malonyl-[acyl-carrier protein] <=> 3-Ketoglutaryl-[acp] methyl ester + CO2 + Acyl-carrier protein (R10115, EC 2.3.1.179). Catalysed by 3-oxoacyl-[acyl-carrier-protein] synthase II: CEM1.
  3-Ketoglutaryl-[acp] methyl ester <=> 3-Hydroxyglutaryl-[acp] methyl ester. 3-Ketoglutaryl-[acp] methyl ester + NADPH + H+ <=> 3-Hydroxyglutaryl-[acp] methyl ester + NADP+ (R10116, EC 1.1.1.100). Catalysed by 3-oxoacyl-[acyl-carrier protein] reductase: PVL30_000223.
  Glutaryl-[acp] methyl ester <=> 3-Ketopimeloyl-[acp] methyl ester. Glutaryl-[acp] methyl ester + Malonyl-[acyl-carrier protein] <=> 3-Ketopimeloyl-[acp] methyl ester + CO2 + Acyl-carrier protein (R10119, EC 2.3.1.179). Catalysed by 3-oxoacyl-[acyl-carrier-protein] synthase II: CEM1.
  3-Ketopimeloyl-[acp] methyl ester <=> 3-Hydroxypimeloyl-[acp] methyl ester. 3-Ketopimeloyl-[acp] methyl ester + NADPH + H+ <=> 3-Hydroxypimeloyl-[acp] methyl ester + NADP+ (R10120, EC 1.1.1.100). Catalysed by 3-oxoacyl-[acyl-carrier protein] reductase: PVL30_000223.
  5-Methoxy-2-methyl-3-(all-trans-polyprenyl)benzene-1,4-diol <=> 3-Demethylubiquinol. 5-Methoxy-2-methyl-3-(all-trans-polyprenyl)benzene-1,4-diol + Reduced acceptor + Oxygen <=> 3-Demethylubiquinol + Acceptor + H2O (R12067, EC 1.14.99.60). Catalysed by 3-demethoxyubiquinol 3-hydroxylase: CAT5.
  D-Glucuronate <=> L-Gulonate. L-Gulonate + NADP+ <=> D-Glucuronate + NADPH + H+ (R01481, EC 1.1.1.2). Catalysed by alcohol dehydrogenase (NADP+): PVL30_005532, PVL30_005650.
  Xylitol <=> D-Xylulose. Xylitol + NAD+ <=> D-Xylulose + NADH + H+ (R01896, EC 1.1.1.9). Catalysed by D-xylulose reductase: XYL2 (PVL30_002352).
  D-Xylulose <=> D-Xylulose 5-phosphate. ATP + D-Xylulose <=> ADP + D-Xylulose 5-phosphate (R01639, EC 2.7.1.17). Catalysed by xylulokinase: PVL30_004378.
  (2S,3R)-3-Hydroxybutane-1,2,3-tricarboxylate <=> Succinate. (2S,3R)-3-Hydroxybutane-1,2,3-tricarboxylate <=> Pyruvate + Succinate (R00409, EC 4.1.3.30). Catalysed by isocitrate/methylisocitrate lyase: ICL1.
  L-Leucine <=> 4-Methyl-2-oxopentanoate. L-Leucine + 2-Oxoglutarate <=> 4-Methyl-2-oxopentanoate + L-Glutamate (R01090, EC 2.6.1.42). Catalysed by branched-chain amino acid aminotransferase: BAT2, BAT1.
  3-Methylbutanoyl-CoA <=> 3-Methylcrotonyl-CoA. 3-Methylbutanoyl-CoA + FAD <=> 3-Methylcrotonyl-CoA + FADH2 (R04095, EC 1.3.8.7). Catalysed by acyl-CoA dehydrogenase: PVL30_002435.
  D-Fructose 6-phosphate <=> D-Mannose 6-phosphate. D-Mannose 6-phosphate <=> D-Fructose 6-phosphate (R00772, EC 5.3.1.8). Catalysed by mannose-6-phosphate isomerase: PMI1 (PVL30_003338).
  Oxaloacetate <=> L-Aspartate. L-Aspartate + 2-Oxoglutarate <=> Oxaloacetate + L-Glutamate (R00355, EC 2.6.1.1). Catalysed by aspartate aminotransferase, cytoplasmic: AAT2; aspartate aminotransferase, mitochondrial: AAT1.
  Pyruvate <=> L-Alanine. L-Alanine + 2-Oxoglutarate <=> Pyruvate + L-Glutamate (R00258, EC 2.6.1.2). Catalysed by alanine transaminase: ALT1 (PVL30_003481).
  Acetate <=> Acetyl-CoA. ATP + Acetate + CoA <=> AMP + Diphosphate + Acetyl-CoA (R00235, EC 6.2.1.1). Catalysed by acetyl-CoA synthetase: ACS2 (PVL30_001641), ACS1 (PVL30_003328).
  2-Oxo-3-hydroxy-4-phosphobutanoate <=> O-Phospho-4-hydroxy-L-threonine. O-Phospho-4-hydroxy-L-threonine + 2-Oxoglutarate <=> 2-Oxo-3-hydroxy-4-phosphobutanoate + L-Glutamate (R05085, EC 2.6.1.52). Catalysed by phosphoserine aminotransferase: SER1.
  Pyridoxine phosphate <=> Pyridoxal phosphate. Pyridoxine phosphate + Oxygen <=> Hydrogen peroxide + Pyridoxal phosphate (R00278, EC 1.4.3.5). Catalysed by pyridoxamine 5'-phosphate oxidase: PDX3 (PVL30_002814), PVL30_005340.
  2-trans,6-trans-Farnesal <=> Farnesoic acid. 2-trans,6-trans-Farnesal + NAD+ + H2O <=> Farnesoic acid + NADH + H+ (R08146, EC 1.2.1.3). Catalysed by aldehyde dehydrogenase (NAD+): ALD5_1, ALD5_2, HFD1_1, ALD2, HFD1_2.
  L-Threonine <=> 2-Oxobutanoate. L-Threonine <=> 2-Oxobutanoate + Ammonia (R00996, EC 4.3.1.19). Catalysed by threonine dehydratase: ILV1 (PVL30_001844); L-serine/L-threonine ammonia-lyase: CHA1_1 (PVL30_001117), CHA1_2 (PVL30_003556).
  (Gal)1 (GlcNAc)2 (S)1 <=> (Gal)1 (GlcNAc)1 (S)1. G13074 + H2O <=> G01391 + N-Acetyl-D-glucosamine (R07809, EC 3.2.1.52). Catalysed by hexosaminidase: HEX1 (PVL30_004510).
  (Gal)1 (GlcNAc)2 (S)2 <=> (Gal)1 (GlcNAc)1 (S)1. G13073 + H2O <=> G01391 + N-Acetyl-D-glucosamine 6-sulfate (R07810, EC 3.2.1.52). Catalysed by hexosaminidase: HEX1.
  Ammonia <=> L-Glutamine. ATP + L-Glutamate + Ammonia <=> ADP + Orthophosphate + L-Glutamine (R00253, EC 6.3.1.2). Catalysed by glutamine synthetase: GLN1 (PVL30_002954).
  (2R)-3-Sulfolactate <=> 3-Sulfopyruvate. (2R)-3-Sulfolactate + NAD+ <=> 3-Sulfopyruvate + NADH + H+ (R07136, EC 1.1.1.37). Catalysed by malate dehydrogenase: MDH1_1, MDH2, MDH1_3.
  L-Aspartate <=> beta-Alanine. L-Aspartate <=> beta-Alanine + CO2 (R00489, EC 4.1.1.15). Catalysed by glutamate decarboxylase: GAD1, GAD2.
  O-Phospho-L-homoserine <=> L-Threonine. O-Phospho-L-homoserine + H2O <=> L-Threonine + Orthophosphate (R01466, EC 4.2.3.1). Catalysed by threonine synthase: THR4 (PVL30_004508).
  (GlcNAc)2 (Man)5 (Asn)1 => (GlcNAc)2 (Man)9 (Asn)1. GDP-D-mannose + G10694 <=> GDP + G01813 (R08599, EC 2.4.1.232). Catalysed by alpha 1,6-mannosyltransferase: OCH1 (PVL30_003578).
  L-Serine <=> Pyruvate. L-Serine <=> Pyruvate + Ammonia (R00220, EC 4.3.1.17, 4.3.1.19). Catalysed by threonine dehydratase: ILV1; L-serine/L-threonine ammonia-lyase: CHA1_1, CHA1_2.
  dTDP-glucose <=> dTDP-4-oxo-6-deoxy-D-glucose. dTDP-glucose <=> dTDP-4-oxo-6-deoxy-D-glucose + H2O (R06513, EC 4.2.1.46). Catalysed by dTDP-glucose 4,6-dehydratase: PVL30_001618.
  S-(Hercyn-2-yl)-L-cysteine S-oxide <=> Ergothioneine. S-(Hercyn-2-yl)-L-cysteine S-oxide + Reduced acceptor <=> Ergothioneine + Pyruvate + Ammonia + Acceptor (R11023, EC 4.4.1.36). Catalysed by hercynylcysteine S-oxide lyase: PVL30_001473.
  N-Acetyl-alpha-D-galactosamine 1-phosphate <=> UDP-N-acetyl-D-galactosamine. UTP + N-Acetyl-alpha-D-galactosamine 1-phosphate <=> Diphosphate + UDP-N-acetyl-D-galactosamine (R10183, EC 2.7.7.83). Catalysed by UDP-N-acetylglucosamine/UDP-N-acetylgalactosamine diphosphorylase: UAP1.
  Testosterone <=> Dihydrotestosterone. Dihydrotestosterone + NADP+ <=> Testosterone + NADPH + H+ (R02497, EC 1.3.1.22). Catalysed by 3-oxo-5-alpha-steroid 4-dehydrogenase 3 / polyprenol reductase: DFG10 (PVL30_003390).
  S-Adenosyl-L-homocysteine <=> L-Homocysteine. S-Adenosyl-L-homocysteine + H2O <=> Adenosine + L-Homocysteine (R00192, EC 3.13.2.1). Catalysed by adenosylhomocysteinase: SAH1 (PVL30_004868).
  Glycerone <=> Glycerone phosphate. ATP + Glycerone <=> ADP + Glycerone phosphate (R01011, EC 2.7.1.29). Catalysed by triose/dihydroxyacetone kinase / FAD-AMP lyase (cyclizing): DAK2 (PVL30_003077).
  N4-Acetylaminobutanal <=> 4-Acetamidobutanoate. N4-Acetylaminobutanal + NAD+ + H2O <=> 4-Acetamidobutanoate + NADH + H+ (R05050, EC 1.2.1.3). Catalysed by aldehyde dehydrogenase (NAD+): ALD5_1, ALD5_2, HFD1_1, ALD2, HFD1_2.
  Sulfate <=> Adenylyl sulfate. ATP + Sulfate <=> Diphosphate + Adenylyl sulfate (R00529, EC 2.7.7.4). Catalysed by sulfate adenylyltransferase: MET3 (PVL30_002971).
  Adenylyl sulfate <=> 3'-Phosphoadenylyl sulfate. ATP + Adenylyl sulfate <=> ADP + 3'-Phosphoadenylyl sulfate (R00509, EC 2.7.1.25). Catalysed by adenylylsulfate kinase: MET14 (PVL30_004536).
  Sulfite <=> Hydrogen sulfide. Hydrogen sulfide + 3 NADP+ + 3 H2O <=> Sulfite + 3 NADPH + 3 H+ (R00858, EC 1.8.1.2). Catalysed by sulfite reductase (NADPH) hemoprotein beta-component: MET5 (PVL30_001842).
  D-erythro-3-Methylmalate <=> 2-Oxobutanoate. 2-Oxobutanoate + CO2 + NADH + H+ <=> D-erythro-3-Methylmalate + NAD+ (R00994, EC 1.1.1.85). Catalysed by 3-isopropylmalate dehydrogenase: LEU2.
  2,5-Dioxopentanoate <=> 2-Oxoglutarate. 2,5-Dioxopentanoate + NADP+ + H2O <=> 2-Oxoglutarate + NADPH + H+ (R00264, EC 1.2.1.3). Catalysed by aldehyde dehydrogenase (NAD+): ALD5_1, ALD5_2, HFD1_1, ALD2, HFD1_2.
  5-(2-Hydroxyethyl)-4-methylthiazole <=> 4-Methyl-5-(2-phosphooxyethyl)thiazole. ATP + 5-(2-Hydroxyethyl)-4-methylthiazole <=> ADP + 4-Methyl-5-(2-phosphooxyethyl)thiazole (R04448, EC 2.7.1.50). Catalysed by thiamine-phosphate diphosphorylase / hydroxyethylthiazole kinase: THI6.
  4-Amino-5-hydroxymethyl-2-methylpyrimidine <=> 4-Amino-2-methyl-5-(phosphooxymethyl)pyrimidine. ATP + 4-Amino-5-hydroxymethyl-2-methylpyrimidine <=> ADP + 4-Amino-2-methyl-5-(phosphooxymethyl)pyrimidine (R03471, EC 2.7.1.49). Catalysed by hydroxymethylpyrimidine/phosphomethylpyrimidine kinase / thiaminase: THI20.
  4-Amino-5-hydroxymethyl-2-methylpyrimidine diphosphate + 4-Methyl-5-(2-phosphooxyethyl)thiazole <=> Thiamin monophosphate. 4-Amino-5-hydroxymethyl-2-methylpyrimidine diphosphate + 4-Methyl-5-(2-phosphooxyethyl)thiazole <=> Diphosphate + Thiamin monophosphate (R03223, EC 2.5.1.3). Catalysed by thiamine-phosphate diphosphorylase / hydroxyethylthiazole kinase: THI6.
  1D-myo-Inositol 1,3,4,6-tetrakisphosphate <=> 1D-myo-Inositol 1,3,4,5,6-pentakisphosphate. ATP + 1D-myo-Inositol 1,3,4,6-tetrakisphosphate <=> ADP + 1D-myo-Inositol 1,3,4,5,6-pentakisphosphate (R03478, EC 2.7.1.140). Catalysed by inositol-polyphosphate multikinase: PVL30_003349.
  1D-myo-Inositol 1,3,4,5,6-pentakisphosphate <=> Phytic acid. Phytic acid + ADP <=> 1D-myo-Inositol 1,3,4,5,6-pentakisphosphate + ATP (R05202, EC 2.7.1.158). Catalysed by inositol-pentakisphosphate 2-kinase: IPK1 (PVL30_004278).
  L-Arogenate <=> L-Phenylalanine. L-Arogenate <=> L-Phenylalanine + H2O + CO2 (R00691, EC 4.2.1.51). Catalysed by prephenate dehydratase: PHA2.
  L-Glutamate 5-semialdehyde <=> L-Glutamate. L-Glutamate 5-semialdehyde + NADP+ + H2O <=> L-Glutamate + NADPH + H+ (R13148, EC 1.2.1.88). Catalysed by 1-pyrroline-5-carboxylate dehydrogenase: PUT2 (PVL30_004801).
  myo-Inositol <=> D-Glucuronate. myo-Inositol + Oxygen <=> D-Glucuronate + H2O (R01184, EC 1.13.99.1). Catalysed by inositol oxygenase: PVL30_004737.
  O-Acetyl-L-serine + Hydrogen sulfide <=> L-Cysteine. O-Acetyl-L-serine + Hydrogen sulfide <=> L-Cysteine + Acetate (R00897, EC 2.5.1.47). Catalysed by cysteine synthase: PVL30_005102, MCY1 (PVL30_005522); O-acetylhomoserine/O-acetylserine sulfhydrylase: MET15 (PVL30_004029).
  N-Acylsphingosine <=> Glucosylceramide. UDP-glucose + N-Acylsphingosine <=> UDP + Glucosylceramide (R01497, EC 2.4.1.80). Catalysed by ceramide glucosyltransferase: HSX11 (PVL30_004073).
  Hexadecanoic acid <=> Palmitoyl-CoA. ATP + Hexadecanoic acid + CoA <=> AMP + Palmitoyl-CoA + Diphosphate (R01280, EC 6.2.1.3). Catalysed by long-chain-fatty-acid---CoA ligase: FAA2_1 (PVL30_002080), FAA2_2 (PVL30_002081), FAA4 (PVL30_002376), FAA2_3 (PVL30_003615), FAA2_4 (PVL30_005171), FAA2_5 (PVL30_005172).
  Ubiquinone + NADH + H+ => Ubiquinol + NAD+. Ubiquinone + NADH + H+ + 4 H+ <=> Ubiquinol + NAD+ + 4 H+ (R11945, EC 7.1.1.2). Catalysed by NADH dehydrogenase (ubiquinone) Fe-S protein 1: NUO78 (PVL30_002381); NADH dehydrogenase (ubiquinone) Fe-S protein 2: NUO49 (PVL30_005273); NADH dehydrogenase (ubiquinone) Fe-S protein 3: ALI1 (PVL30_002050); NADH dehydrogenase (ubiquinone) Fe-S protein 7: NdufS7 (PVL30_003858); NADH dehydrogenase (ubiquinone) Fe-S protein 8: NdufS8 (PVL30_000310); NADH dehydrogenase (ubiquinone) flavoprotein 1: NDH51 (PVL30_001933); NADH dehydrogenase (ubiquinone) flavoprotein 2: NUO24 (PVL30_001173).
  Ubiquinone + Succinate <=> Ubiquinol + Fumarate (R13223, EC 1.3.5.1). Catalysed by succinate dehydrogenase (ubiquinone) flavoprotein subunit: SDH1_1, SDH1_3; succinate dehydrogenase (ubiquinone) iron-sulfur subunit: SDH2.
  D-Ribose 5-phosphate <=> 5-Phospho-alpha-D-ribose 1-diphosphate. ATP + D-Ribose 5-phosphate <=> AMP + 5-Phospho-alpha-D-ribose 1-diphosphate (R01049, EC 2.7.6.1). Catalysed by ribose-phosphate pyrophosphokinase: PRS1_1 (PVL30_000570), PRS5 (PVL30_001835), PRS4 (PVL30_004069), PRS1_3 (PVL30_004517).
  (Glc)3 (GlcNAc)2 (Man)9 (PP-Dol)1 + Protein asparagine <=> Dolichyl diphosphate + (Glc)3 (GlcNAc)2 (Man)9 (Asn)1. Protein asparagine + G00008 <=> Dolichyl diphosphate + G00009 (R05976, EC 2.4.99.18). Catalysed by dolichyl-diphosphooligosaccharide---protein glycosyltransferase: STT3 (PVL30_000893); dolichyl-diphosphooligosaccharide---protein glycosyltransferase subunit 2 (ribophorin II): PVL30_001540; dolichyl-diphosphooligosaccharide---protein glycosyltransferase subunit DAD1/OST2: OST2 (PVL30_003218); dolichyl-diphosphooligosaccharide---protein glycosyltransferase subunit 3/6: OST6 (PVL30_003551); dolichyl-diphosphooligosaccharide---protein glycosyltransferase subunit DDOST/WBP1: WBP1 (PVL30_000761).
  ADP + Orthophosphate <=> ATP + H2O. ATP + H2O <=> ADP + Orthophosphate (R00086, EC 3.6.1.5). Catalysed by Golgi apyrase: PVL30_003699, YND1 (PVL30_004133).
  D-Ribose 5-phosphate + D-Glyceraldehyde 3-phosphate + L-Glutamine <=> Pyridoxal phosphate. D-Ribose 5-phosphate + D-Glyceraldehyde 3-phosphate + L-Glutamine <=> Pyridoxal phosphate + L-Glutamate + 3 H2O + Orthophosphate (R10089, EC 4.3.3.6). Catalysed by pyridoxal 5'-phosphate synthase pdxS subunit: SNZ1 (PVL30_001570); pyridoxal 5'-phosphate synthase pdxT subunit: SNO1 (PVL30_001571).
  2-Oxoadipate <=> Glutaryl-CoA. 2-Oxoadipate + CoA + NAD+ <=> Glutaryl-CoA + CO2 + NADH + H+ (R01933, EC 1.2.1.-). Catalysed by dihydrolipoyl dehydrogenase: LPD1; 2-oxoglutarate dehydrogenase E2 component (dihydrolipoamide succinyltransferase): KGD2.
  Malonyl-[acyl-carrier protein] + Hexadecanoyl-[acp] <=> 3-Oxostearoyl-[acp]. Hexadecanoyl-[acp] + Malonyl-[acyl-carrier protein] <=> 3-Oxostearoyl-[acp] + Acyl-carrier protein + CO2 (R07762, EC 2.3.1.179, 2.3.1.199). Catalysed by 3-oxoacyl-[acyl-carrier-protein] synthase II: CEM1; fatty acid elongase 2: ELO2 (PVL30_003059); fatty acid elongase 3: ELO3 (PVL30_001279).
  3-Oxostearoyl-[acp] <=> (3R)-3-Hydroxyoctadecanoyl-[acyl-carrier protein]. 3-Oxostearoyl-[acp] + NADPH + H+ <=> (3R)-3-Hydroxyoctadecanoyl-[acyl-carrier protein] + NADP+ (R07763, EC 1.1.1.100). Catalysed by 3-oxoacyl-[acyl-carrier protein] reductase: PVL30_000223.
  Retinol <=> Retinal. Retinol + NAD+ <=> Retinal + NADH + H+ (R02124, EC 1.1.1.1). Catalysed by S-(hydroxymethyl)glutathione dehydrogenase / alcohol dehydrogenase: FDH1_1 (PVL30_002373); alcohol dehydrogenase, propanol-preferring: PVL30_000117, ADH1_1 (PVL30_000365), PVL30_001939, PVL30_003352, ADH1_2 (PVL30_004826).
  CoA <=> Acyl-carrier protein. CoA + Apo-[acyl-carrier protein] <=> Adenosine 3',5'-bisphosphate + Acyl-carrier protein (R01625, EC 2.7.8.7, 2.7.8.-). Catalysed by holo-[acyl-carrier protein] synthase: PVL30_000413; 4'-phosphopantetheinyl transferase: LYS5 (PVL30_002743).
  Hexadecanoyl-[acp] <=> Palmitoyl-CoA. Hexadecanoyl-[acp] + CoA <=> Palmitoyl-CoA + Acyl-carrier protein (R10700, EC 2.3.1.86). Catalysed by fatty acid synthase subunit beta, fungi type: FAS1.
  Malonyl-CoA <=> Very-long-chain 3-oxoacyl-CoA. Very-long-chain acyl-CoA + Malonyl-CoA <=> Very-long-chain 3-oxoacyl-CoA + CO2 + CoA (R10825, EC 2.3.1.199). Catalysed by fatty acid elongase 2: ELO2; fatty acid elongase 3: ELO3.
  Acetoacetyl-CoA <=> Acetoacetate. Succinyl-CoA + Acetoacetate <=> Succinate + Acetoacetyl-CoA (R00410, EC 2.8.3.5). Catalysed by 3-oxoacid CoA-transferase: PVL30_003301.
  Episterol <=> 5,7,24(28)-Ergostatrienol. Episterol + 2 Ferrocytochrome b5 + Oxygen + 2 H+ <=> 5,7,24(28)-Ergostatrienol + 2 Ferricytochrome b5 + 2 H2O (R07505). Catalysed by Delta7-sterol 5-desaturase: ERG3.
  Carnosine <=> beta-Alanyl-N(pi)-methyl-L-histidine. S-Adenosyl-L-methionine + Carnosine <=> S-Adenosyl-L-homocysteine + beta-Alanyl-N(pi)-methyl-L-histidine (R02144, EC 2.1.1.22). Catalysed by carnosine N-methyltransferase: PVL30_002520.
  3-Oxopropanoate <=> beta-Alanine. beta-Alanine + 2-Oxoglutarate <=> 3-Oxopropanoate + L-Glutamate (R00908, EC 2.6.1.19). Catalysed by 4-aminobutyrate aminotransferase / (S)-3-amino-2-methylpropionate transaminase: UGA1, PVL30_001245.
  Propanoyl-CoA <=> 2-Methylacetoacetyl-CoA. Propanoyl-CoA + Acetyl-CoA <=> CoA + 2-Methylacetoacetyl-CoA (R00927, EC 2.3.1.16). Catalysed by acetyl-CoA acyltransferase 1: POT1, PVL30_001210, FOX3.
  L-Glutamate <=> L-Glutamine. L-Glutamine + H2O <=> L-Glutamate + Ammonia (R00256, EC 6.3.5.5). Catalysed by carbamoyl-phosphate synthase large subunit: CPA2; carbamoyl-phosphate synthase small subunit: CPA1; carbamoyl-phosphate synthase / aspartate carbamoyltransferase: URA2.
  2-Oxoglutaramate <=> 2-Oxoglutarate. 2-Oxoglutaramate + H2O <=> 2-Oxoglutarate + Ammonia (R00269, EC 3.5.1.3). Catalysed by omega-amidase: NIT3 (PVL30_003048).
  2-Oxoglutarate <=> L-Glutamate. 2 L-Glutamate + NAD+ <=> L-Glutamine + 2-Oxoglutarate + NADH + H+ (R00093, EC 1.4.1.14). Catalysed by glutamate synthase (NADH): GLT1 (PVL30_000542).
  L-Glutamate <=> (S)-1-Pyrroline-5-carboxylate. (S)-1-Pyrroline-5-carboxylate + NAD+ + 2 H2O <=> L-Glutamate + NADH + H+ (R00707, EC 1.2.1.88). Catalysed by 1-pyrroline-5-carboxylate dehydrogenase: PUT2.
  2-Oxoglutarate <=> L-Glutamate. L-Glutamate + NAD+ + H2O <=> 2-Oxoglutarate + Ammonia + NADH + H+ (R00243, EC 1.4.1.2). Catalysed by glutamate dehydrogenase: GDH2 (PVL30_001904).
  Glycine + 2-Oxoglutarate <=> Glyoxylate + L-Glutamate. Glycine + H2O + Oxygen <=> Glyoxylate + Ammonia + Hydrogen peroxide (R00366, EC 1.4.3.3). Catalysed by D-amino-acid oxidase: DAO1 (PVL30_001547), PVL30_004205, IFG3 (PVL30_004538).
  (4R)-4-Hydroxy-2-oxoglutarate <=> L-erythro-4-Hydroxyglutamate. L-erythro-4-Hydroxyglutamate + 2-Oxoglutarate <=> (4R)-4-Hydroxy-2-oxoglutarate + L-Glutamate (R05052, EC 2.6.1.1). Catalysed by aspartate aminotransferase, cytoplasmic: AAT2; aspartate aminotransferase, mitochondrial: AAT1.
  L-erythro-4-Hydroxyglutamate <=> L-1-Pyrroline-3-hydroxy-5-carboxylate. L-1-Pyrroline-3-hydroxy-5-carboxylate + NAD+ + 2 H2O <=> L-erythro-4-Hydroxyglutamate + NADH + H+ (R04444, EC 1.2.1.88). Catalysed by 1-pyrroline-5-carboxylate dehydrogenase: PUT2.
  L-erythro-4-Hydroxyglutamate <=> L-1-Pyrroline-3-hydroxy-5-carboxylate. L-1-Pyrroline-3-hydroxy-5-carboxylate + NADP+ + 2 H2O <=> L-erythro-4-Hydroxyglutamate + NADPH + H+ (R04445, EC 1.2.1.88). Catalysed by 1-pyrroline-5-carboxylate dehydrogenase: PUT2.
  L-erythro-4-Hydroxyglutamate <=> L-4-Hydroxyglutamate semialdehyde. L-erythro-4-Hydroxyglutamate + NADH + H+ <=> L-4-Hydroxyglutamate semialdehyde + NAD+ + H2O (R05051, EC 1.2.1.88). Catalysed by 1-pyrroline-5-carboxylate dehydrogenase: PUT2.
  L-Serine + Glyoxylate <=> Glycine + Hydroxypyruvate. L-Serine + Pyruvate <=> Hydroxypyruvate + L-Alanine (R00585, EC 2.6.1.51). Catalysed by alanine-glyoxylate transaminase / serine-glyoxylate transaminase / serine-pyruvate transaminase: PVL30_005703.
  Pyridoxine <=> Pyridoxine phosphate. ATP + Pyridoxine <=> ADP + Pyridoxine phosphate (R01909, EC 2.7.1.35). Catalysed by pyridoxine kinase: BUD16 (PVL30_001953), BUD17 (PVL30_005490).
  Glycine <=> L-Threonine. L-Threonine <=> Glycine + Acetaldehyde (R00751, EC 4.1.2.48). Catalysed by threonine aldolase: GLY1_1 (PVL30_000318), GLY1_3 (PVL30_002744).
  Pyruvate <=> (S)-Lactate. (S)-Lactate + 2 Ferricytochrome c <=> Pyruvate + 2 Ferrocytochrome c + 2 H+ (R00196, EC 1.1.2.3). Catalysed by L-lactate dehydrogenase (cytochrome): PVL30_003043.
  Acetate <=> Acetyl-CoA. Acetyl-CoA + H2O <=> CoA + Acetate (R00227, EC 3.1.2.1). Catalysed by acetyl-CoA hydrolase: ACH1 (PVL30_004796).
  Acetate <=> Acetyl adenylate. ATP + Acetate <=> Diphosphate + Acetyl adenylate (R00316, EC 6.2.1.1). Catalysed by acetyl-CoA synthetase: ACS2, ACS1.
  Acetyl adenylate <=> Acetyl-CoA. Acetyl adenylate + CoA <=> AMP + Acetyl-CoA (R00236, EC 6.2.1.1). Catalysed by acetyl-CoA synthetase: ACS2, ACS1.
  Acetaldehyde <=> Acetate. Acetaldehyde + NAD+ + H2O <=> Acetate + NADH + H+ (R00710, EC 1.2.1.3). Catalysed by aldehyde dehydrogenase (NAD+): ALD5_1, ALD5_2, HFD1_1, ALD2, HFD1_2.
  (R)-Lactate <=> Methylglyoxal. (R)-Lactate <=> Methylglyoxal + H2O (R09796, EC 4.2.1.130). Catalysed by D-lactate dehydratase: GLX3_1 (PVL30_002019), PVL30_002020, GLX3_2 (PVL30_002021).
  Pyruvate <=> (R)-Lactate. (R)-Lactate + 2 Ferricytochrome c <=> Pyruvate + 2 Ferrocytochrome c + 2 H+ (R00197, EC 1.1.2.4). Catalysed by D-lactate dehydrogenase (cytochrome): PVL30_001060, PVL30_001464, PVL30_003759.
  Pyruvate <=> Acetyl-CoA. Pyruvate + CoA + NAD+ <=> Acetyl-CoA + CO2 + NADH + H+ (R00209, EC 1.2.1.104). Catalysed by pyruvate dehydrogenase E1 component subunit alpha: PDA1 (PVL30_004403); pyruvate dehydrogenase E1 component subunit beta: PDB1 (PVL30_004159); dihydrolipoyl dehydrogenase: LPD1; pyruvate dehydrogenase E2 component (dihydrolipoyllysine-residue acetyltransferase): LAT1 (PVL30_005157).
  Pyruvate <=> L-Cysteine. L-Cysteine + H2O <=> Hydrogen sulfide + Pyruvate + Ammonia (R00782, EC 4.4.1.1, 4.4.1.13). Catalysed by cystathionine gamma-lyase: CYS3; cysteine-S-conjugate beta-lyase: MET2_2.
  L-Cystine <=> Thiocysteine. L-Cystine + H2O <=> Pyruvate + Ammonia + Thiocysteine (R02408, EC 4.4.1.1, 4.4.1.13). Catalysed by cystathionine gamma-lyase: CYS3; cysteine-S-conjugate beta-lyase: MET2_2.
  L-Cysteate <=> 3-Sulfopyruvate. L-Cysteate + 2-Oxoglutarate <=> 3-Sulfopyruvate + L-Glutamate (R02433, EC 2.6.1.1). Catalysed by aspartate aminotransferase, cytoplasmic: AAT2; aspartate aminotransferase, mitochondrial: AAT1.
  Pyruvate <=> Mercaptopyruvate. Mercaptopyruvate + Thioredoxin <=> Hydrogen sulfide + Pyruvate + Thioredoxin disulfide (R03105, EC 2.8.1.2). Catalysed by thiosulfate/3-mercaptopyruvate sulfurtransferase: tum1 (PVL30_003601).
  3-Sulfinylpyruvate <=> 3-Sulfino-L-alanine. 3-Sulfino-L-alanine + 2-Oxoglutarate <=> 3-Sulfinylpyruvate + L-Glutamate (R02619, EC 2.6.1.1). Catalysed by aspartate aminotransferase, cytoplasmic: AAT2; aspartate aminotransferase, mitochondrial: AAT1.
  3-Sulfino-L-alanine <=> L-Cysteine. L-Cysteine + Oxygen <=> 3-Sulfino-L-alanine (R00893, EC 1.13.11.20). Catalysed by cysteine dioxygenase: CDG1 (PVL30_002456).
  L-Cysteine + [Enzyme]-cysteine <=> [Enzyme]-S-sulfanylcysteine. [Enzyme]-cysteine + L-Cysteine <=> [Enzyme]-S-sulfanylcysteine + L-Alanine (R07460, EC 2.8.1.7). Catalysed by cysteine desulfurase: NFS1 (PVL30_005087).
  3-Sulfino-L-alanine <=> Hypotaurine. 3-Sulfino-L-alanine <=> Hypotaurine + CO2 (R02466, EC 4.1.1.15). Catalysed by glutamate decarboxylase: GAD1, GAD2.
  Taurine <=> L-Cysteate. L-Cysteate <=> Taurine + CO2 (R01682, EC 4.1.1.15). Catalysed by glutamate decarboxylase: GAD1, GAD2.
  Pyruvate <=> (R)-Lactate. Pyruvate + (R)-2-Hydroxyglutarate <=> (R)-Lactate + 2-Oxoglutarate (R11593, EC 1.1.99.40). Catalysed by (R)-2-hydroxyglutarate---pyruvate transhydrogenase: DLD2 (PVL30_002082).
  Mercaptopyruvate <=> L-Cysteine. L-Cysteine + 2-Oxoglutarate <=> Mercaptopyruvate + Glutamate (R00896, EC 2.6.1.1). Catalysed by aspartate aminotransferase, cytoplasmic: AAT2; aspartate aminotransferase, mitochondrial: AAT1.
  Phosphoenolpyruvate <=> Pyruvate. Nucleoside triphosphate + Pyruvate <=> NDP + Phosphoenolpyruvate (R02320, EC 2.7.1.40). Catalysed by pyruvate kinase: CDC19.
  Glyoxylate <=> Glycolate. Glycolate + NAD+ <=> Glyoxylate + NADH + H+ (R00717, EC 1.1.1.26). Catalysed by glyoxylate reductase: GOR1.
  2-Oxoglutarate <=> Succinyl-CoA. 2-Oxoglutarate + CoA + NAD+ <=> Succinyl-CoA + CO2 + NADH + H+ (R08549, EC 1.2.1.105). Catalysed by 2-oxoglutarate dehydrogenase E1 component: KGD1; dihydrolipoyl dehydrogenase: LPD1; 2-oxoglutarate dehydrogenase E2 component (dihydrolipoamide succinyltransferase): KGD2.

Name of this pathway: Metabolic pathways - Lodderomyces elongisporus
KEGG pathway lel01100
